AGORA2 Streptococcus mitis NCTC 12261: Methionine and cysteine metabolism
Organism: Streptococcus mitis NCTC 12261
20 reactions and 21 genes.

reaction | equation | compartment | EC | gene rule | PMID
Methyltransferase | 5 Methyltetrahydropteroyltri L glutamate + S-Adenosyl-L-homocysteine + H+ <=> S-Adenosyl-L-methionine + Tetrahydropteroyltri L glutamate | cytosol | 2.1.1.- | g.510.peg.2086 | -
Adenosylhomocysteinase | S-Adenosyl-L-homocysteine + H2O <=> Adenosine + L-homocysteine | cytosol | 3.3.1.1 | g.510.peg.1164 | -
O-Acetyl-L-homoserine acetate-lyase | O-Acetyl-L-homoserine + Reduced thioredoxin + thiosulfate(2-) <=> Acetate + H+ + L-homocysteine + Sulfite + Oxidized thioredoxin | cytosol | 2.5.1.49 | 246201.1.peg.594 | -
cysteine synthase (Thiosulfate) | O-Acetyl-L-serine + Reduced thioredoxin + thiosulfate(2-) <=> Acetate + L-cysteine + H+ + Sulfite + Oxidized thioredoxin | cytosol | 2.5.1.47 | 246201.1.peg.1251 | -
Cysteine Desulfhydrase | L-cysteine + H2O => Hydrogen sulfide + Ammonium + Pyruvate | cytosol | 4.4.1.1 | g.510.peg.1717 | -
cysteine synthase | O-Acetyl-L-serine + Hydrogen sulfide => Acetate + L-cysteine + H+ | cytosol | 2.5.1.47 | 246201.6.755_5.peg | -
O-Acetyl-L-homoserine succinate-lyase (adding cysteine) | O-Acetyl-L-homoserine + L-cysteine => Acetate + L-cystathionine + H+ | cytosol | 2.5.1.48 | 246201.6.1306.peg | -
O-succinylhomoserine lyase reversible | L-cysteine + O-Succinyl-L-homoserine <=> L-cystathionine + H+ + Succinate | cytosol | 4.2.99.9 | 246201.1.peg.775 | -
O-succinylhomoserine lyase (H2S), irreversible | Hydrogen sulfide + O-Succinyl-L-homoserine => H+ + L-homocysteine + Succinate | cytosol | 4.2.99.9 | 246201.1.peg.775 | -
Cystathionine Beta-Synthase | L-homocysteine + L-serine => L-cystathionine + H2O | cytosol | 4.2.1.22 | 246201.6.755_5.peg | -
5 methyltetrahydropteroyltriglutamate homocysteine S methyltransferase | 5 Methyltetrahydropteroyltri L glutamate + L-homocysteine => L-methionine + Tetrahydropteroyltri L glutamate | cytosol | 2.1.1.14 | 246201.6.1211_18.peg | -
Methionine Adenosyltransferase | ATP + H2O + L-methionine => S-Adenosyl-L-methionine + phosphate + Diphosphate | cytosol | 2.5.1.6 | g.510.peg.1563 | -
L-methionine-S-oxide reductase, reversible | L-Methionine Sulfoxide + Reduced thioredoxin <=> H2O + L-methionine + Oxidized thioredoxin | cytosol | 1.8.4.13, 1.8.4.14 | g.510.peg.858 or g.510.peg.1042 | -
S-adenosylhomocysteine nucleosidase reversible | S-Adenosyl-L-homocysteine + H2O <=> Adenine + S-Ribosyl-L-homocysteine | cytosol | 3.2.2.9 | g.510.peg.1130 and g.510.peg.1130 | -
S-ribosylhomocysteine cleavage enzyme | S-Ribosyl-L-homocysteine => 4,5-dihydroxy-2,3-pentanedione + L-homocysteine | cytosol | 4.4.1.21 | g.510.peg.1417 | -
homoserine O-succinyltransferase | L-homoserine + Succinyl-CoA => CoA + O-Succinyl-L-homoserine | cytosol | 2.3.1.46 | 246201.6.1250.peg | -
O-succinylhomoserine lyase (elimination) | H2O + O-Succinyl-L-homoserine => 2-Oxobutanoate + H+ + Ammonium + Succinate | cytosol | - | g.510.peg.1357 | -
3-Mercaptolactate:NAD+ Oxidoreductase | 3-Mercaptolactate + NAD+ <=> H+ + 3-mercaptopyruvate + NADH | cytosol | 1.1.1.27 | g.510.peg.1208 | -
Serine acetyltransferase (EC 2.3.1.30) | Acetyl-CoA + L-serine => O-Acetyl-L-serine + CoA | cytosol | 2.3.1.30 | 246201.6.1214_1.peg or 246201.6.642_3.peg | -
L-Serine Ammonia-Lyase Ec:4.3.1.17 | L-serine => Ammonium + Pyruvate | cytosol | 4.3.1.17 | g.510.peg.1938 and g.510.peg.1607 | -

Genes: g.510.peg.2086, g.510.peg.1164, g.510.peg.1130, 246201.1.peg.594, g.510.peg.1717, 246201.6.755_5.peg, 246201.1.peg.1251, 246201.6.1250.peg, g.510.peg.1208, g.510.peg.1563, 246201.6.1306.peg, g.510.peg.858, g.510.peg.1042, 246201.6.1211_18.peg, g.510.peg.1417, 246201.6.1214_1.peg, 246201.6.642_3.peg, 246201.1.peg.775, g.510.peg.1357, g.510.peg.1938, g.510.peg.1607